Prokaryote_Universal (emmamglass/reconstructor): ethene and chloroethene degradation
Organism: an organism or community that the file does not name
7 reactions.
The model file names no subsystems; reactions are grouped by the subsystem or pathway that their identifiers have in BiGG, VMH, KEGG or MetaCyc, so a group may be only a fragment of its pathway.

1. rxn40508_c, EC 4.4.1.23
   2-chloro-2-hydroxyethyl-CoM ⇌ CoM + Chloroethylene oxide  (cytosol)

2. rxn42368_c, EC 1.8.1.5
   NADP + Malonate + CoM ⇌ NADPH + CO2 + 2-carboxyethyl-CoM  (cytosol)

3. rxn43879_c
   H2O + NAD + 2-oxoethyl-CoM ⇌ NADH + 2 H+ + 2-carboxyethyl-CoM  (cytosol)

4. rxn47368_c
   2-hydroxyethyl-CoM ⇌ CoM + Ethylene oxide  (cytosol)

5. rxn42420_c, EC 1.14.13.69
   NADH + O2 + H+ + Chloroethylene → H2O + NAD + Chloroethylene oxide  (cytosol)

6. rxn42423_c
   2-chloro-2-hydroxyethyl-CoM ⇌ H+ + Cl- + 2-oxoethyl-CoM  (cytosol)

7. rxn45269_c
   NAD + 2-hydroxyethyl-CoM ⇌ NADH + H+ + 2-oxoethyl-CoM  (cytosol)